One subsystem of Azotobacter vinelandii CA6 (jmcamza/biotech-strains-gems), a genome-scale metabolic model of Azotobacter vinelandii CA6: 16 reactions and 8 genes.
The model file names no subsystems; reactions are grouped by the subsystem or pathway that their identifiers have in BiGG, VMH, KEGG or MetaCyc, so a group may be only a fragment of its pathway.

reaction | equation | compartment | EC | gene rule | PMID
Lysine oxygenase | L-Lysine + O2 => CO2 + H+ + H2O + 5-Aminopentanamide | cytosol | 1.13.12.2 | - | -
APENTAMAH | H2O + 5-Aminopentanamide => 5-Aminopentanoate + Ammonia | cytosol | 3.5.1.30 | ACZ5DL_RS04765 [WP_012702528_1] | -
5-aminopentanoate:2-oxoglutarate aminotransferase | 2-Oxoglutarate + 5-Aminopentanoate <=> L-Glutamate + 5-Oxopentanoate | cytosol | 2.6.1.48 | gabT [WP_012703135_1] | -
2 aminoadipate transaminase | L-Glutamate + 2 Oxoadipate <=> 2-Oxoglutarate + L 2 Aminoadipate | cytosol | 2.6.1.39 | - | -
D Lysine2 oxoglutarate aminotransferase | 2-Oxoglutarate + D-Lysine <=> D-Glutamate + 6-Amino-2-oxohexanoate | cytosol | - | - | -
PPD2CSPp spontaneous cyclization reaction | 6-Amino-2-oxohexanoate <=> H2O + Delta1-Piperideine-2-carboxylate | cytosol | - | - | -
L PipecolateNADP 2 oxidoreductase | H+ + NADPH + Delta1-Piperideine-2-carboxylate => NADP+ + L-Pipecolate | cytosol | 1.5.1.21 | - | -
L Pipecolateoxygen 1 6 oxidoreductase | O2 + L-Pipecolate => H+ + Hydrogen peroxide + 2,3,4,5-Tetrahydropyridine-2-carboxylate | cytosol | 1.5.3.7 | - | -
AAPSAS | H+ + H2O + 2,3,4,5-Tetrahydropyridine-2-carboxylate <=> L 2 Aminoadipate 6 semialdehyde | cytosol | 1.2.1.31, 1.4.1.18 | - | -
L-aminoadipate-semialdehyde dehydrogenase (NADH) | H2O + NAD+ + L 2 Aminoadipate 6 semialdehyde => 2 H+ + NADH + L 2 Aminoadipate | cytosol | 1.2.1.31 | - | -
Glutarate-semialdehyde:NAD+ oxidoreductase | H2O + NAD+ + 5-Oxopentanoate => 2 H+ + NADH + Glutarate | cytosol | 1.2.1.20 | ACZ5DL_RS18210 [WP_012699820_1] or gabD [WP_012703369_1] | -
Glutaryl-CoA synthetase | ATP + CoA + Glutarate => ADP + Phosphate + Glutaryl-CoA | cytosol | 6.2.1.6 | sucD [WP_012701526_1] | -
Glutaryl-CoA dehydrogenase (citosol) | FAD + H+ + Glutaryl-CoA => Crotonoyl-CoA + CO2 + FADH2 | cytosol | 1.3.99.7 | ACZ5DL_RS11990 [WP_012701070_1] | -
Lysine racemase | L-Lysine <=> D-Lysine | cytosol | 5.1.1.9 | - | -
2 Oxoadipatelipoamde 2 oxidoreductase decarboxylating and acceptor succinylating | H+ + 2 Oxoadipate + Lipoamide => CO2 + S-Glutaryldihydrolipoamide | cytosol | 1.2.4.2 | sucB [WP_012701529_1] | -
Glutaryl CoAdihydrolipoamide S succinyltransferase | CoA + S-Glutaryldihydrolipoamide => Dihydrolipoamide + Glutaryl-CoA | cytosol | 2.3.1.61 | ACZ5DL_RS09735 [WP_012701530_1] | -

Subsystem: Lysine metabolism